One subsystem of Gut microbiome atlas model msp_0537, a genome-scale metabolic model of Alistipes sp. An31A & Marseille-P5061 & UBA1813 (metagenomic species pangenome msp_0537): 6 reactions.
The model file names no subsystems; reactions are grouped by the subsystem or pathway that their identifiers have in BiGG, VMH, KEGG or MetaCyc, so a group may be only a fragment of its pathway.

1. L-Phenylalanine:2-oxoglutarate aminotransferase, EC 2.6.1.1, 2.6.1.1, 2.6.1.9, 2.6.1.5, 2.6.1.57, 2.6.1.58, 2.6.1.9
   2-Oxoglutarate + L-Phenylalanine ⇌ L-Glutamate + Phenylpyruvate  (cytosol)

2. N-Benzoylglycine amidohydrolase, EC 3.5.1.32
   H2O + Hippurate ⇌ Glycine + Benzoate  (cytosol)

3. S-Adenosyl-L-methionine:caffeoyl-CoA 3-O-methyltransferase, EC 2.1.1.104
   S-Adenosyl-L-methionine + Caffeoyl-CoA → S-Adenosyl-homocysteine + H+ + Feruloyl-CoA  (cytosol)

4. 2-phenylacetamide amidohydrolase, EC 3.5.1.4
   H2O + H+ + 2-Phenylacetamide ⇌ NH3 + PACT  (cytosol)

5. Phenylacetate:CoA ligase, EC 6.2.1.30
   ATP + CoA + PACT → PPi + AMP + Phenylacetyl-CoA  (cytosol)

6. (S)-3-hydroxyacyl-CoA:NAD+ oxidoreductase, EC 1.1.1.35
   NADH + H+ + 3-Oxoadipyl-CoA → NAD + (3S)-3-Hydroxyadipyl-CoA  (cytosol)

Subsystem: Phenylalanine metabolism